P3_C4 (Mvgnu/glyclact): Pyrimidine catabolism
Organism: an organism or community that the file does not name
5 reactions and 2 genes.
The model file names no subsystems; reactions are grouped by the subsystem or pathway that their identifiers have in BiGG, VMH, KEGG or MetaCyc, so a group may be only a fragment of its pathway.

1. Dihydropyrimidinase (5,6-dihydrouracil), EC 3.5.2.2
   5,6-dihydrouracil + H2O -> N-Carbamoyl-beta-alanine + H+  (cytosol)

2. B-ureidopropionase, EC 3.5.1.6
   N-Carbamoyl-beta-alanine + H2O + 2 H+ -> Beta-Alanine + CO2 + Ammonium  (cytosol)
   Genes: ACBEEBDG_06700

3. Dihydropyrimidinase (dihydrothymine), EC 3.5.2.2
   5,6-Dihydrothymine + H2O -> 3-Ureidoisobutyrate + H+  (cytosol)

4. Beta-ureidopropionase (D-3-amino-isobutanoate forming)
   3-Ureidoisobutyrate + H2O + 2 H+ -> D-3-Amino-isobutanoate + CO2 + Ammonium  (cytosol)
   Genes: ACBEEBDG_06892

5. Dihydrothymin dehydrogenase (NADP), EC 1.3.1.2
   5,6-Dihydrothymine + NADP+ <-> H+ + NADPH + Thymine  (cytosol)